One subsystem of MGYG000316747.gff (ParkinsonLab/ChickenGIT_modeling), a genome-scale metabolic model of an organism or community that the file does not name: 7 reactions and 3 genes.

1. D-glucose-6-phosphate aldose-ketose-isomerase, EC 5.3.1.9
   D-glucose-6-phosphate <=> D-fructose-6-phosphate  (cytosol)
   Genes: MGYG000316747_38_10068_11405

2. L-glutamine:D-fructose-6-phosphate isomerase (deaminating), EC 2.6.1.16, 5.3.1.19
   L-Glutamine + D-fructose-6-phosphate <=> L-Glutamate + D-Glucosamine phosphate  (cytosol)
   Genes: MGYG000316747_49_6951_5185

3. L-glutamine:D-fructose-6-phosphate isomerase (deaminating), EC 2.6.1.16, 5.3.1.19
   L-Glutamine + 6-O-phosphonato-beta-D-fructofuranose <=> L-Glutamate + D-Glucosamine phosphate  (cytosol)
   Genes: MGYG000316747_49_6951_5185

4. D-Glucosamine 1-phosphate 1,6-phosphomutase, EC 5.4.2.10
   D-Glucosamine1-phosphate <=> D-Glucosamine phosphate  (cytosol)
   Genes: MGYG000316747_49_8276_6975

5. beta-D-Glucose 6-phosphate ketol-isomerase, EC 5.3.1.9
   beta-D-Glucose 6-phosphate <=> D-fructose-6-phosphate  (cytosol)
   Genes: MGYG000316747_38_10068_11405

6. alpha-D-Glucose 6-phosphate ketol-isomerase, EC 5.3.1.9
   D-glucose-6-phosphate <=> beta-D-Glucose 6-phosphate  (cytosol)
   Genes: MGYG000316747_38_10068_11405

7. alpha-D-Glucose 6-phosphate ketol-isomerase, EC 5.3.1.9
   6-O-phosphonato-alpha-D-glucopyranose <=> 6-O-phosphonato-beta-D-fructofuranose  (cytosol)
   Genes: MGYG000316747_38_10068_11405

Subsystem: UDP-N-acetyl-D-glucosamine biosynthesis I